Mus musculus (BaloniLab/iMiceBrain): Vitamin B2 metabolism
Organism: Mus musculus
8 reactions and 10 genes.

reaction | equation | compartment | EC | gene rule | PMID
FADDP: FAD diphosphatase | H2O + FAD -> 2 H+ + Flavin Mononucleotide + AMP | cytoplasm | 3.6.1.18, 3.6.1.9 | Enpp1 or Enpp3 | -
ACP1_FMN: Acid phosphatase (FMN) | H2O + Flavin Mononucleotide -> Orthophosphate + Riboflavin | cytoplasm | 3.1.3.102, 3.1.3.2 | Acp1 or Acp3 or Acp6 or Acp5 | -
RBFK: Riboflavin kinase | ATP + Riboflavin -> ADP + H+ + Flavin Mononucleotide | cytoplasm | 2.7.1.26 | Rfk | -
FMNAT: FMN adenylyltransferase | ATP + H+ + Flavin Mononucleotide -> Diphosphate + FAD | cytoplasm | 2.7.7.2 | Flad1 | -
FADDPle: FAD diphosphatase | H2O + FAD -> 2 H+ + AMP + Flavin Mononucleotide | extracellular | 3.6.1.18, 3.6.1.9 | Enpp1 | -
FEROc: Ferroxidase | Oxygen + 4 H+ + 4 Iron (Fe2+) -> 2 H2O + 4 Iron (Fe3+) | cytoplasm | 1.16.3.1 | Heph | -
NMNHYD: Nicotinamide ribonucleotide phosphohydrolase | H2O + Nicotinamide Ribotide -> Orthophosphate + N-Ribosylnicotinamide | cytoplasm | 3.1.3.-, 3.1.3.5 | - | -
FADRx2: FAD reductase | H+ + NADPH + FAD -> NADP+ + FADH2 | cytoplasm | 1.5.1.30, 1.5.1.45 | Blvrb | -

Genes: Acp1, Acp3, Acp6, Acp5, Enpp1, Enpp3, Heph, Flad1, Rfk, Blvrb